One subsystem of 59750.5 (emmamglass/ProbioticsAndWomensHealth), a genome-scale metabolic model of Mycolicibacterium wolinskyi: 6 reactions and 13 genes.
The model file names no subsystems; reactions are grouped by the subsystem or pathway that their identifiers have in BiGG, VMH, KEGG or MetaCyc, so a group may be only a fragment of its pathway.
Gene identifiers with a prefix, such as mgo:AFA91_31585, appear to be sequence matches in KEGG and can belong to other species.

1. (5-Glutamyl)-peptide:amino-acid 5-glutamyltransferase, EC 2.3.2.2
   L-3-Cyanoalanine + L-Glutamate <-> gamma-Glutamyl-beta-cyanoalanine + H2O  (cytosol)
   Genes: mgo:AFA91_31585 or msm:MSMEG_1615 or mll:B1R94_28420 or amd:AMED_0106 or mgo:AFA91_24405

2. Formamidase, EC 3.5.1.49
   Formamide + H2O -> NH3 + Formate  (cytosol)
   Genes: reh:H16_B0476 or mmc:Mmcs_2262

3. (R)-Prunasin beta-D-glucohydrolase, EC 3.2.1.118
   H2O + (R)-Prunasin <-> Mandelonitrile + ALPHA-D-GLUCOSE  (cytosol)
   Genes: now:GBF35_11770 or mfol:DXT68_14260 or lxy:O159_27230 or mdx:BTO20_22825 or noa:BKM31_32915

4. amygdalin beta-glucosidase, EC 3.2.1.117
   (R)-Prunasin + ALPHA-D-GLUCOSE <-> (R)-Amygdalin + H2O  (cytosol)
   Genes: now:GBF35_11770 or mfol:DXT68_14260 or lxy:O159_27230 or mdx:BTO20_22825 or noa:BKM31_32915

5. alpha-Aminopropiononitrile aminohydrolase, EC 3.5.5.1
   alpha-Aminopropiononitrile + 2 H2O + H+ <-> NH3 + D-Alanine  (cytosol)
   Genes: swi:Swit_2469

6. gamma-Amino-gamma-cyanobutanoate aminohydrolase, EC 3.5.5.1
   4-Amino-4-cyanobutanoic acid + 2 H2O <-> NH3 + D-Glutamate  (cytosol)
   Genes: swi:Swit_2469

Subsystem: Cyanoamino acid metabolism